One subsystem of Carboxydothermus hydrogenoformans Z-2901 SEED model (ModelSEED/ProjectNotebooks), a genome-scale metabolic model of Carboxydothermus hydrogenoformans: 9 reactions and 29 genes.

1. citrate hydro-lyase, EC 4.2.1.3
   Citrate <-> Isocitrate  (cytosol)
   Genes: peg.1152 and peg.1153

2. isocitrate hydro-lyase, EC 4.2.1.3
   Isocitrate <-> H2O + cis-Aconitate  (cytosol)
   Genes: peg.1152 and peg.1153

3. citrate hydro-lyase, EC 4.2.1.3
   Citrate <-> H2O + cis-Aconitate  (cytosol)
   Genes: peg.1152 and peg.1153

4. Isocitrate:NAD+ oxidoreductase (decarboxylating), EC 1.1.1.41
   NAD + Isocitrate -> NADH + CO2 + 2-Oxoglutarate  (cytosol)
   Genes: peg.1154

5. 2-oxoglutarate synthase (rev), EC 1.2.7.3
   CO2 + H+ + Succinyl-CoA + Reducedferredoxin <-> CoA + 2-Oxoglutarate + Oxidizedferredoxin  (cytosol)
   Genes: (peg.1353 and peg.1354 and peg.1355 and peg.1419) or (peg.141 and peg.142 and peg.143) or (peg.1589 and peg.1590 and peg.1591 and peg.1592) or (peg.243 and peg.244 and peg.245)

6. (S)-Malate hydro-lyase, EC 4.2.1.2
   L-Malate <-> H2O + Fumarate  (cytosol)
   Genes: (peg.1426 and peg.1427) or (peg.574 and peg.575)

7. Succinate:(acceptor) oxidoreductase, EC 1.3.99.1
   FAD + Succinate <-> Fumarate + FADH2  (cytosol)
   Genes: (peg.1412 and peg.1423 and peg.1425) or (peg.576 and peg.577)

8. Succinate:CoA ligase (ADP-forming), EC 6.2.1.5
   ATP + CoA + Succinate <-> ADP + Phosphate + Succinyl-CoA  (cytosol)
   Genes: peg.317 and peg.318

9. Dihydrolipoamide:NAD+ oxidoreductase, EC 1.8.1.4
   NAD + Dihydrolipoamide <-> NADH + H+ + Lipoamide  (cytosol)
   Genes: peg.689

Genes: peg.1152, peg.1153, peg.1154, peg.1426, peg.1427, peg.574, peg.575, peg.1353, peg.1354, peg.1355, peg.1419, peg.141, peg.142, peg.143, peg.1589, peg.1590, peg.1591, peg.1592, peg.243, peg.244, peg.245, peg.317, peg.318, peg.689, peg.1412, peg.1423, peg.1425, peg.576, peg.577

Subsystem: TCA Cycle